# Methane metabolism - Sphingobium sp. WTD-1
KEGG pathway spwt00680
Organism: Sphingobium sp. WTD-1 (Prokaryotes > Bacteria > Alphaproteobacteria > Sphingobium)
Derived from the reference map by orthology, which does not show that the pathway is active here.
Only part of this genome's gene assignments is listed here.
Class: Metabolism > Energy metabolism

Methane is metabolized principally by methanotrophs and methanogens in the global carbon cycle. Methanotrophs consume methane as the only source of carbon, while methanogens produce methane as a metabolic byproduct. Methylotrophs, which are microorganisms that can obtain energy for growth by oxidizing one-carbon compounds, such as methanol and methane, are situated between methanotrophs and methanogens. Methanogens can obtain energy for growth by converting a limited number of substrates to methane under anaerobic conditions. Three types of methanogenic pathways are known: CO2 to methane, methanol to methane, and acetate to methane. Methanogens use 2-mercaptoethanesulfonate (CoM; coenzyme M) as the terminal methyl carrier in methanogenesis and have four enzymes for CoM biosynthesis. Coenzyme B-Coenzyme M heterodisulfide reductase (Hdr), requiring for the final reaction steps of methanogenic pathway, is divided into two types: cytoplasmic HdrABC in most methanogens and membrane-bound HdrED in Methanosarcina species. In methanotrophs and methyltrophs methane is oxidized to form formaldehyde, which is at the diverging point for further oxidation to CO2 for energy source and assimilation for biosynthesis. There are three pathways that convert formaldehyde to C2 or C3 compounds: serine pathway, ribulose monophosphate pathway, and xylulose monophosphate pathway. The first two pathways are found in prokaryotes and the third is found in yeast. As a special case of methylotrophs, various amines can be used as carbon sources in trimethylamine metabolism.

## Serine biosynthesis, glycerate-3P => serine (module M00020, complete in this genome)
1. 3-Phospho-D-glycerate => 3-Phosphonooxypyruvate. 3-Phospho-D-glycerate + NAD+ <=> 3-Phosphonooxypyruvate + NADH + H+ (R01513, EC 1.1.1.95). Catalysed by D-3-phosphoglycerate dehydrogenase / 2-oxoglutarate reductase: serA (N6H05_02010).
2. 3-Phosphonooxypyruvate => O-Phospho-L-serine. O-Phospho-L-serine + 2-Oxoglutarate <=> 3-Phosphonooxypyruvate + L-Glutamate (R04173, EC 2.6.1.52). Catalysed by phosphoserine aminotransferase: N6H05_02015.
3. O-Phospho-L-serine => L-Serine. O-Phospho-L-serine + H2O <=> L-Serine + Orthophosphate (R00582, EC 3.1.3.3). Catalysed by phosphoserine phosphatase: serB (N6H05_20355).

## F420 biosynthesis, archaea (module M00378, partly present)
1. 5-Amino-6-(1-D-ribitylamino)uracil => 5-Amino-5-(4-hydroxybenzyl)-6-(D-ribitylimino)-5,6-dihydrouracil. 5-Amino-6-(1-D-ribitylamino)uracil + L-Tyrosine + S-Adenosyl-L-methionine <=> 5-Amino-5-(4-hydroxybenzyl)-6-(D-ribitylimino)-5,6-dihydrouracil + Iminoglycine + L-Methionine + 5'-Deoxyadenosine (R12161, EC 2.5.1.147). Catalysed by FO synthase: cofH (N6H05_16955).
2. 5-Amino-5-(4-hydroxybenzyl)-6-(D-ribitylimino)-5,6-dihydrouracil => 7,8-Didemethyl-8-hydroxy-5-deazariboflavin. 5-Amino-5-(4-hydroxybenzyl)-6-(D-ribitylimino)-5,6-dihydrouracil + S-Adenosyl-L-methionine <=> 7,8-Didemethyl-8-hydroxy-5-deazariboflavin + Ammonia + L-Methionine + 5'-Deoxyadenosine (R12162, EC 4.3.1.32). Catalysed by FO synthase: cofH.
3. New starting compound: (2S)-2-Phospholactate => (2S)-Lactyl-2-diphospho-5'-guanosine. (2S)-2-Phospholactate + GTP <=> (2S)-Lactyl-2-diphospho-5'-guanosine + Diphosphate (R09397, EC 2.7.7.68). Catalysed by 2-phospho-L-lactate/phosphoenolpyruvate guanylyltransferase: cofC (N6H05_16935).
4. (2S)-Lactyl-2-diphospho-5'-guanosine + 7,8-Didemethyl-8-hydroxy-5-deazariboflavin => Coenzyme F420-0. 7,8-Didemethyl-8-hydroxy-5-deazariboflavin + (2S)-Lactyl-2-diphospho-5'-guanosine <=> Coenzyme F420-0 + GMP (R09398, EC 2.7.8.28). Catalysed by LPPG:FO 2-phospho-L-lactate transferase: cofD (N6H05_16940).
5. Coenzyme F420-0 => Coenzyme F420-1. Coenzyme F420-0 + GTP + L-Glutamate <=> Coenzyme F420-1 + GDP + Orthophosphate (R09399, EC 6.3.2.31). Catalysed by coenzyme F420-0:L-glutamate ligase / coenzyme F420-1:gamma-L-glutamate ligase: cofE (N6H05_16945).
6. Coenzyme F420-1 => Coenzyme F420. Coenzyme F420-1 + GTP + L-Glutamate <=> Coenzyme F420 + GDP + Orthophosphate (R09400, EC 6.3.2.34). Catalysed by coenzyme F420-0:L-glutamate ligase / coenzyme F420-1:gamma-L-glutamate ligase: cofE.

## Further reactions
- Glycine => L-Serine. 5,10-Methylenetetrahydrofolate + Glycine + H2O <=> Tetrahydrofolate + L-Serine (R00945, EC 2.1.2.1). Catalysed by glycine hydroxymethyltransferase: N6H05_12795.
- 2-Phospho-D-glycerate <=> Phosphoenolpyruvate. 2-Phospho-D-glycerate <=> Phosphoenolpyruvate + H2O (R00658, EC 4.2.1.11). Catalysed by enolase 1/2/3: eno (N6H05_20490).
- Phosphoenolpyruvate => Oxaloacetate. Orthophosphate + Oxaloacetate <=> H2O + Phosphoenolpyruvate + CO2 (R00345, EC 4.1.1.31). Catalysed by phosphoenolpyruvate carboxylase: ppc (N6H05_07010).
- Oxaloacetate => (S)-Malate. (S)-Malate + NAD+ <=> Oxaloacetate + NADH + H+ (R00342, EC 1.1.1.37). Catalysed by malate dehydrogenase: mdh (N6H05_22225).
- Acetate <=> Acetyl phosphate. ATP + Acetate <=> ADP + Acetyl phosphate (R00315, EC 2.7.2.1). Catalysed by acetate kinase: N6H05_17510, N6H05_27560.
- Acetyl phosphate <=> Acetyl-CoA. Acetyl-CoA + Orthophosphate <=> CoA + Acetyl phosphate (R00230, EC 2.3.1.8). Catalysed by phosphate acetyltransferase: N6H05_17505, N6H05_27555.
- Acetate <=> Acetyl-CoA. ATP + Acetate + CoA <=> AMP + Diphosphate + Acetyl-CoA (R00235, EC 6.2.1.1). Catalysed by acetyl-CoA synthetase: acs (N6H05_03505), N6H05_05270, acs (N6H05_09265), acs (N6H05_26190).
- (2R)-3-Sulfolactate => 3-Sulfopyruvate. (2R)-3-Sulfolactate + NAD+ <=> 3-Sulfopyruvate + NADH + H+ (R07136, EC 1.1.1.37). Catalysed by malate dehydrogenase: mdh.
- Glycerone phosphate <=> D-Fructose 1,6-bisphosphate. D-Fructose 1,6-bisphosphate <=> Glycerone phosphate + D-Glyceraldehyde 3-phosphate (R01068, EC 4.1.2.13). Catalysed by fructose-bisphosphate aldolase, class I: N6H05_20750.
- D-Fructose 1,6-bisphosphate => D-Fructose 6-phosphate. D-Fructose 1,6-bisphosphate + H2O <=> D-Fructose 6-phosphate + Orthophosphate (R00762, EC 3.1.3.11). Catalysed by fructose-1,6-bisphosphatase II / sedoheptulose-1,7-bisphosphatase: glpX (N6H05_00545).
- L-Serine => 5,10-Methylenetetrahydromethanopterin. L-Serine + 5,6,7,8-Tetrahydromethanopterin <=> 5,10-Methylenetetrahydromethanopterin + Glycine + H2O (R09099, EC 2.1.2.1). Catalysed by glycine hydroxymethyltransferase: N6H05_12795.
- 2-Phospho-D-glycerate <=> 3-Phospho-D-glycerate (R01518, EC 5.4.2.11). Catalysed by 2,3-bisphosphoglycerate-dependent phosphoglycerate mutase: gpmA (N6H05_16755), gpmA (N6H05_26455); 2,3-bisphosphoglycerate-dependent phosphoglycerate mutase: N6H05_10280.
- Phosphoenolpyruvate => Enolpyruvoyl-2-diphospho-5'-guanosine. Phosphoenolpyruvate + GTP <=> Enolpyruvoyl-2-diphospho-5'-guanosine + Diphosphate (R12646, EC 2.7.7.105). Catalysed by 2-phospho-L-lactate/phosphoenolpyruvate guanylyltransferase: cofC.
- Enolpyruvoyl-2-diphospho-5'-guanosine + 7,8-Didemethyl-8-hydroxy-5-deazariboflavin => Dehydro coenzyme F420-0. Enolpyruvoyl-2-diphospho-5'-guanosine + 7,8-Didemethyl-8-hydroxy-5-deazariboflavin <=> GMP + Dehydro coenzyme F420-0 (R12648, EC 2.7.8.28). Catalysed by LPPG:FO 2-phospho-L-lactate transferase: cofD.
- Pyruvate => Phosphoenolpyruvate. ATP + Pyruvate + H2O <=> AMP + Phosphoenolpyruvate + Orthophosphate (R00199, EC 2.7.9.2). Catalysed by pyruvate, water dikinase: ppsA (N6H05_25805).
- Methylamine => Formaldehyde. Methylamine + H2O + 2 Amicyanin <=> Formaldehyde + Ammonia + 2 Reduced amicyanin + 2 H+ (R00606, EC 1.4.9.1). Catalysed by quinohemoprotein amine dehydrogenase: peaA (N6H05_23340).
- S-Formylglutathione => Formate. S-Formylglutathione + H2O <=> Formate + Glutathione (R00527, EC 3.1.2.12). Catalysed by S-formylglutathione hydrolase: fghA (N6H05_13440).

## Modules complete in this genome
- Serine biosynthesis, glycerate-3P => serine (M00020)
